Cardiolipin Biosynthesis CL(22:5(7Z,10Z,13Z,16Z,19Z)/22:5(7Z,10Z,13Z,16Z,19Z)/18:0/16:1(9Z)) (SMP0255386)

Organism: Homo sapiens
Category: Metabolite Pathway / Metabolic

Summary
Cardiolipin (CL) is an important component of the inner mitochondrial membrane where it constitutes about 20% of the total lipid composition. It is essential for the optimal function of numerous enzymes that are involved in mitochondrial energy metabolism (Wikipedia). Cardiolipin biosynthesis occurs mainly in the mitochondria, but there also exists an alternative synthesis route for CDP-diacylglycerol that takes place in the endoplasmic reticulum. This second route may supplement this pathway. All membrane-localized enzymes are coloured dark green in the image. First, dihydroxyacetone phosphate (or glycerone phosphate) from glycolysis is used by the cytosolic enzyme glycerol-3-phosphate dehydrogenase [NAD(+)] to synthesize sn-glycerol 3-phosphate. Second, the mitochondrial outer membrane enzyme glycerol-3-phosphate acyltransferase esterifies an acyl-group to the sn-1 position of sn-glycerol 3-phosphate to form 1-acyl-sn-glycerol 3-phosphate (lysophosphatidic acid or LPA). Third, the enzyme 1-acyl-sn-glycerol-3-phosphate acyltransferase converts LPA into phosphatidic acid (PA or 1,2-diacyl-sn-glycerol 3-phosphate) by esterifying an acyl-group to the sn-2 position of the glycerol backbone. PA is then transferred to the inner mitochondrial membrane to continue cardiolipin synthesis. Fourth, magnesium-dependent phosphatidate cytidylyltransferase catalyzes the conversion of PA into CDP-diacylglycerol. Fifth, CDP-diacylglycerol--glycerol-3-phosphate 3-phosphatidyltransferase synthesizes phosphatidylglycerophosphate (PGP). Sixth, phosphatidylglycerophosphatase and protein-tyrosine phosphatase dephosphorylates PGP to form phosphatidylglycerol (PG). Last, cardiolipin synthase catalyzes the synthesis of cardiolipin by transferring a phosphatidyl group from a second CDP-diacylglycerol to PG. It requires a divalent metal cation cofactor.

Reactions among these elements
1. Dihydroxyacetone phosphate + NADH => Glycerol 3-phosphate + NAD; catalyst: Glycerol-3-phosphate dehydrogenase [NAD(+)], cytoplasmic (GPD1)
2. Clupanodonoyl-CoA + Glycerol 3-phosphate => Coenzyme A + LysoPA(22:5(7Z,10Z,13Z,16Z,19Z)/0:0); catalyst: Glycerol-3-phosphate acyltransferase (GPAM)
3. LysoPA(22:5(7Z,10Z,13Z,16Z,19Z)/0:0) + Clupanodonoyl-CoA => PA(22:5(7Z,10Z,13Z,16Z,19Z)/22:5(7Z,10Z,13Z,16Z,19Z)) + Coenzyme A; catalyst: 1-Acyl-sn-glycerol-3-phosphate acyltransferase epsilon (AGPAT5)
4. Cytidine triphosphate + PA(22:5(7Z,10Z,13Z,16Z,19Z)/22:5(7Z,10Z,13Z,16Z,19Z)) => Pyrophosphate + CDP-DG(22:5(7Z,10Z,13Z,16Z,19Z)/22:5(7Z,10Z,13Z,16Z,19Z)); catalyst: Phosphatidate cytidylyltransferase 2 (CDS2)
5. CDP-DG(22:5(7Z,10Z,13Z,16Z,19Z)/22:5(7Z,10Z,13Z,16Z,19Z)) + Glycerol 3-phosphate => PGP(22:5(7Z,10Z,13Z,16Z,19Z)/22:5(7Z,10Z,13Z,16Z,19Z)) + Cytidine monophosphate; catalyst: CDP-diacylglycerol--glycerol-3-phosphate 3-phosphatidyltransferase, mitochondrial (PGS1)

Proteins
Glycerol-3-phosphate dehydrogenase [NAD(+)], cytoplasmic (GPD1, P21695); 1-Acyl-sn-glycerol-3-phosphate acyltransferase epsilon (AGPAT5, Q9NUQ2); Phosphatidate cytidylyltransferase 2 (CDS2, O95674); CDP-diacylglycerol--glycerol-3-phosphate 3-phosphatidyltransferase, mitochondrial (PGS1, Q32NB8); Phosphatidylglycerophosphatase and protein-tyrosine phosphatase 1 (PTPMT1, Q8WUK0); Cardiolipin synthase (CRLS1, Q9UJA2); Glycerol-3-phosphate acyltransferase

Genes in the diagram
GPAM

Metabolites
CDP-DG(18:0/16:1(9Z)); CDP-DG(22:5(7Z,10Z,13Z,16Z,19Z)/22:5(7Z,10Z,13Z,16Z,19Z)); Clupanodonoyl-CoA; Coenzyme A; Cytidine monophosphate; Cytidine triphosphate; Dihydroxyacetone phosphate; Glycerol 3-phosphate; Hydrogen Ion; LysoPA(22:5(7Z,10Z,13Z,16Z,19Z)/0:0); NAD; NADH; PA(22:5(7Z,10Z,13Z,16Z,19Z)/22:5(7Z,10Z,13Z,16Z,19Z)); PG(16:0/16:0); PGP(22:5(7Z,10Z,13Z,16Z,19Z)/22:5(7Z,10Z,13Z,16Z,19Z)); Phosphate; Pyrophosphate; Water

References
PMID 16678169, PMID 21173190, PMID 22409430, PMID 18238778, PMID 24549054, PMID 7772607, PMID 14702039, PMID 17974005